A KEGG organism pathway
Organism: Methylophaga nitratireducenticrescens (Prokaryotes > Bacteria > other Gammaproteobacteria > Methylophaga) (part 3 of 6)
Derived from the reference map by orthology, which does not show that the pathway is active here.

## Reaction sequence 32
3) 5,10-Methenyltetrahydrofolate <=> 10-Formyltetrahydrofolate. 5,10-Methenyltetrahydrofolate + H2O <=> 10-Formyltetrahydrofolate + H+ (R01655, EC 3.5.4.9). Catalysed by methylenetetrahydrofolate dehydrogenase (NADP+) / methenyltetrahydrofolate cyclohydrolase: Q7A_1068.
4) 10-Formyltetrahydrofolate <=> Tetrahydrofolate. Tetrahydrofolate + Formate + ATP <=> ADP + Orthophosphate + 10-Formyltetrahydrofolate (R00943, EC 6.3.4.3). Catalysed by formate--tetrahydrofolate ligase: Q7A_2347.

## Reaction sequence 33
1) D-Ribulose 5-phosphate + Formaldehyde <=> D-arabino-Hex-3-ulose 6-phosphate (R05338, EC 4.1.2.43). Catalysed by 3-hexulose-6-phosphate synthase: hxlA (Q7A_2498), hxlA (Q7A_2501).
2) D-arabino-Hex-3-ulose 6-phosphate <=> D-Fructose 6-phosphate (R05339, EC 5.3.1.27). Catalysed by 6-phospho-3-hexuloisomerase: hxlB (Q7A_2502).
3) D-Fructose 6-phosphate <=> D-Fructose 1,6-bisphosphate. ATP + D-Fructose 6-phosphate <=> ADP + D-Fructose 1,6-bisphosphate (R00756, EC 2.7.1.11). Catalysed by 6-phosphofructokinase 2: Q7A_2056.
4) D-Fructose 1,6-bisphosphate <=> D-Glyceraldehyde 3-phosphate. Reaction R01068 (Q7A_368, Q7A_566), as in step 5 of reaction sequence 2.

## Reaction sequence 34
1) beta-D-Glucose 6-phosphate <=> D-Glucono-1,5-lactone 6-phosphate. Reaction R02736 (Q7A_2931), as in step 1 of reaction sequence 3.
2) D-Glucono-1,5-lactone 6-phosphate <=> 6-Phospho-D-gluconate. Reaction R02035 (pgl), as in step 2 of reaction sequence 3.
3) 6-Phospho-D-gluconate <=> 2-Dehydro-3-deoxy-6-phospho-D-gluconate. 6-Phospho-D-gluconate <=> 2-Dehydro-3-deoxy-6-phospho-D-gluconate + H2O (R02036, EC 4.2.1.12). Catalysed by phosphogluconate dehydratase: Q7A_2187.
4) 2-Dehydro-3-deoxy-6-phospho-D-gluconate <=> D-Glyceraldehyde 3-phosphate + Pyruvate (R05605, EC 4.1.2.14). Catalysed by 2-dehydro-3-deoxyphosphogluconate aldolase / (4S)-4-hydroxy-2-oxoglutarate aldolase: Q7A_2186.

## Reaction sequence 35
1) Sulfate <=> Adenylyl sulfate. ATP + Sulfate <=> Diphosphate + Adenylyl sulfate (R00529, EC 2.7.7.4). Catalysed by sulfate adenylyltransferase subunit 1: Q7A_968; sulfate adenylyltransferase subunit 2: Q7A_967.
2) Adenylyl sulfate <=> 3'-Phosphoadenylyl sulfate. ATP + Adenylyl sulfate <=> ADP + 3'-Phosphoadenylyl sulfate (R00509, EC 2.7.1.25). Catalysed by adenylylsulfate kinase: cysC (Q7A_1113).
3) 3'-Phosphoadenylyl sulfate <=> Sulfite. Thioredoxin + 3'-Phosphoadenylyl sulfate <=> Thioredoxin disulfide + Sulfite + Adenosine 3',5'-bisphosphate (R02021, EC 1.8.4.8). Catalysed by phosphoadenosine phosphosulfate reductase: Q7A_966.
4) Sulfite <=> Hydrogen sulfide. Hydrogen sulfide + 3 NADP+ + 3 H2O <=> Sulfite + 3 NADPH + 3 H+ (R00858, EC 1.8.1.2). Catalysed by sulfite reductase (NADPH) flavoprotein alpha-component: Q7A_2000; sulfite reductase (NADPH) hemoprotein beta-component: Q7A_1999, Q7A_974.

## Reaction sequence 36
1) 3-Methyl-2-oxobutanoic acid + Acetyl-CoA <=> alpha-Isopropylmalate. alpha-Isopropylmalate + CoA <=> Acetyl-CoA + 3-Methyl-2-oxobutanoic acid + H2O (R01213, EC 2.3.3.13). Catalysed by 2-isopropylmalate synthase: Q7A_2043, leuA (Q7A_3007).
2) alpha-Isopropylmalate => (2R,3S)-3-Isopropylmalate. alpha-Isopropylmalate <=> 2-Isopropylmaleate + H2O (R03968, EC 4.2.1.33). Catalysed by 3-isopropylmalate/(R)-2-methylmalate dehydratase large subunit: leuC (Q7A_2503); 3-isopropylmalate/(R)-2-methylmalate dehydratase small subunit: leuD (Q7A_2201). Then: (2R,3S)-3-Isopropylmalate <=> 2-Isopropylmaleate + H2O (R04001, EC 4.2.1.33). Catalysed by 3-isopropylmalate/(R)-2-methylmalate dehydratase large subunit: leuC; 3-isopropylmalate/(R)-2-methylmalate dehydratase small subunit: leuD.
3) (2R,3S)-3-Isopropylmalate <=> 4-Methyl-2-oxopentanoate. (2R,3S)-3-Isopropylmalate + NAD+ <=> (2S)-2-Isopropyl-3-oxosuccinate + NADH + H+ (R04426, EC 1.1.1.85). Catalysed by 3-isopropylmalate dehydrogenase: leuB (Q7A_2200). Then: 4-Methyl-2-oxopentanoate + CO2 <=> (2S)-2-Isopropyl-3-oxosuccinate (R01652). Non-enzymatic.

## Reaction sequence 37 (genes listed for only part of it)
1) Acetyl-CoA <=> Malonyl-CoA. ATP + Acetyl-CoA + HCO3- <=> ADP + Orthophosphate + Malonyl-CoA (R00742, EC 6.4.1.2). Catalysed by acetyl-CoA carboxylase, biotin carboxylase subunit: accC (Q7A_128); acetyl-CoA carboxylase carboxyl transferase subunit alpha: Q7A_1518; acetyl-CoA carboxylase carboxyl transferase subunit beta: Q7A_2192; acetyl-CoA carboxylase biotin carboxyl carrier protein: accB (Q7A_127).
2) Malonyl-CoA <=> Malonyl-[acyl-carrier protein]. Malonyl-CoA + Acyl-carrier protein <=> CoA + Malonyl-[acyl-carrier protein] (R01626, EC 2.3.1.39). Catalysed by [acyl-carrier-protein] S-malonyltransferase: fabD (Q7A_2015).
3) From the substrate of step 1: Acetyl-CoA <=> Acetyl-[acyl-carrier protein]. Reaction R01624. No gene is listed for this step.
4) Acetyl-[acyl-carrier protein] + Malonyl-[acyl-carrier protein] <=> Acetoacetyl-[acp]. Reaction R04355 (Q7A_1151, fabF), as in step 1 of reaction sequence 1.
Alternative to steps 3-4: Acetyl-CoA + Malonyl-[acyl-carrier protein] <=> Acetoacetyl-[acp]. Acetyl-CoA + Malonyl-[acyl-carrier protein] <=> Acetoacetyl-[acp] + CoA + CO2 (R10707, EC 2.3.1.180). Catalysed by 3-oxoacyl-[acyl-carrier-protein] synthase III: Q7A_2016.

## Reaction sequence 38
1) D-Glucose 1-phosphate <=> dTDP-glucose. dTTP + D-Glucose 1-phosphate <=> Diphosphate + dTDP-glucose (R02328, EC 2.7.7.24). Catalysed by glucose-1-phosphate thymidylyltransferase: rfbA (Q7A_1080).
2) dTDP-glucose <=> dTDP-4-oxo-6-deoxy-D-glucose. dTDP-glucose <=> dTDP-4-oxo-6-deoxy-D-glucose + H2O (R06513, EC 4.2.1.46). Catalysed by dTDP-glucose 4,6-dehydratase: rfbB (Q7A_1079).
3) dTDP-4-oxo-6-deoxy-D-glucose <=> dTDP-4-dehydro-beta-L-rhamnose (R06514, EC 5.1.3.13). Catalysed by dTDP-4-dehydrorhamnose 3,5-epimerase: rfbC (Q7A_1081), Q7A_2392.
4) dTDP-4-dehydro-beta-L-rhamnose <=> dTDP-L-rhamnose. dTDP-L-rhamnose + NADP+ <=> dTDP-4-dehydro-beta-L-rhamnose + NADPH + H+ (R02777, EC 1.1.1.133). Catalysed by dTDP-4-dehydrorhamnose reductase: rfbD (Q7A_1082).

## Reaction sequence 39 (genes listed for only part of it)
1) D-Glucose 1-phosphate <=> UDP-glucose. UTP + D-Glucose 1-phosphate <=> Diphosphate + UDP-glucose (R00289, EC 2.7.7.9). Catalysed by UTP--glucose-1-phosphate uridylyltransferase: galU (Q7A_1393), galU (Q7A_1396).
2) UDP-glucose <=> Amylose. Reaction R00292. No gene is listed for this step.
3) From the substrate of step 1: D-Glucose 1-phosphate <=> ADP-glucose. ATP + D-Glucose 1-phosphate <=> Diphosphate + ADP-glucose (R00948, EC 2.7.7.27). Catalysed by glucose-1-phosphate adenylyltransferase: glgC (Q7A_2554).
4) ADP-glucose <=> Amylose. ADP-glucose + Amylose <=> ADP + Amylose (R02421, EC 2.4.1.21). Catalysed by starch synthase: Q7A_2930.
5) Amylose <=> Starch (R02110, EC 2.4.1.18). Catalysed by 1,4-alpha-glucan branching enzyme: Q7A_2555.

## Reaction sequence 40
1) Octanoyl-[acp] <=> [Lipoyl-carrier protein E2]-N6-octanoyl-L-lysine. Octanoyl-[acp] + Lipoyl-carrier protein E2 <=> [Lipoyl-carrier protein E2]-N6-octanoyl-L-lysine + Acyl-carrier protein (R12427, EC 2.3.1.181). Catalysed by lipoyl(octanoyl) transferase: Q7A_2826.
2) [Lipoyl-carrier protein E2]-N6-octanoyl-L-lysine <=> Enzyme N6-(dihydrolipoyl)lysine. [Lipoyl-carrier protein E2]-N6-octanoyl-L-lysine + [Fe-S] cluster scaffold protein carrying a [4Fe-4S]2+ cluster + 2 S-Adenosyl-L-methionine + 2 Reduced [2Fe-2S] ferredoxin + 8 H+ <=> Enzyme N6-(dihydrolipoyl)lysine + [Fe-S] cluster scaffold protein + 2 Hydrogen sulfide + 4 Fe2+ + 2 L-Methionine + 2 5'-Deoxyadenosine + 2 Oxidized [2Fe-2S] ferredoxin (R12423, EC 2.8.1.8). Catalysed by lipoyl synthase: lipA (Q7A_2825).
3) From the substrate of step 1: Octanoyl-[acp] <=> [Glycine cleavage system H]-N6-octanoyl-L-lysine. Octanoyl-[acp] + Glycine cleavage system H <=> [Glycine cleavage system H]-N6-octanoyl-L-lysine + Acyl-carrier protein (R12428, EC 2.3.1.181). Catalysed by lipoyl(octanoyl) transferase: Q7A_2826.
4) [Glycine cleavage system H]-N6-octanoyl-L-lysine <=> Dihydrolipoylprotein. [Glycine cleavage system H]-N6-octanoyl-L-lysine + [Fe-S] cluster scaffold protein carrying a [4Fe-4S]2+ cluster + 2 S-Adenosyl-L-methionine + 2 Reduced [2Fe-2S] ferredoxin + 8 H+ <=> Dihydrolipoylprotein + [Fe-S] cluster scaffold protein + 2 Hydrogen sulfide + 4 Fe2+ + 2 L-Methionine + 2 5'-Deoxyadenosine + 2 Oxidized [2Fe-2S] ferredoxin (R12424, EC 2.8.1.8). Catalysed by lipoyl synthase: lipA.

## Reaction sequence 41
1) 1,6-Anhydro-N-acetyl-beta-muramate <=> N-Acetylmuramic acid 6-phosphate. ATP + 1,6-Anhydro-N-acetyl-beta-muramate + H2O <=> ADP + N-Acetylmuramic acid 6-phosphate (R12755, EC 2.7.1.170). Catalysed by anhydro-N-acetylmuramic acid kinase: Q7A_2550.
2) N-Acetylmuramic acid 6-phosphate <=> N-Acetylmuramate. N-Acetylmuramic acid 6-phosphate + H2O <=> N-Acetylmuramate + Orthophosphate (R11785, EC 3.1.3.105). Catalysed by N-acetyl-D-muramate 6-phosphate phosphatase: gph (Q7A_953).
3) N-Acetylmuramate <=> N-Acetylmuramic acid alpha-1-phosphate. N-Acetylmuramate + ATP <=> N-Acetylmuramic acid alpha-1-phosphate + ADP (R11024, EC 2.7.1.221). Catalysed by N-acetylmuramate 1-kinase: Q7A_2035.
4) N-Acetylmuramic acid alpha-1-phosphate <=> UDP-N-acetylmuramate. N-Acetylmuramic acid alpha-1-phosphate + UTP <=> UDP-N-acetylmuramate + Diphosphate (R11025, EC 2.7.7.99). Catalysed by N-acetyl-alpha-D-muramate 1-phosphate uridylyltransferase: Q7A_2036.

## Reaction sequence 42
1) L-Glutamate <=> L-Glutamyl 5-phosphate. ATP + L-Glutamate <=> ADP + L-Glutamyl 5-phosphate (R00239, EC 2.7.2.11). Catalysed by glutamate 5-kinase: Q7A_583.
2) L-Glutamyl 5-phosphate <=> L-Glutamate 5-semialdehyde. L-Glutamate 5-semialdehyde + Orthophosphate + NADP+ <=> L-Glutamyl 5-phosphate + NADPH + H+ (R03313, EC 1.2.1.41). Catalysed by glutamate-5-semialdehyde dehydrogenase: Q7A_1278.
3) L-Glutamate 5-semialdehyde <=> (S)-1-Pyrroline-5-carboxylate. L-Glutamate 5-semialdehyde <=> (S)-1-Pyrroline-5-carboxylate + H2O (R03314). Non-enzymatic.
4) (S)-1-Pyrroline-5-carboxylate <=> L-Proline. L-Proline + NADP+ <=> (S)-1-Pyrroline-5-carboxylate + NADPH + H+ (R01251, EC 1.5.1.2). Catalysed by pyrroline-5-carboxylate reductase: Q7A_688.

## Reaction sequence 43
1) alpha-D-Glucose <=> alpha-D-Glucose 6-phosphate. ATP + alpha-D-Glucose <=> ADP + alpha-D-Glucose 6-phosphate (R01786, EC 2.7.1.2). Catalysed by glucokinase: Q7A_2963.
2) alpha-D-Glucose 6-phosphate <=> D-Glucose 1-phosphate. D-Glucose 1-phosphate <=> alpha-D-Glucose 6-phosphate (R00959, EC 5.4.2.2). Catalysed by phosphoglucomutase: Q7A_2032; phosphomannomutase / phosphoglucomutase: Q7A_2418.
3) D-Glucose 1-phosphate <=> UDP-glucose. Reaction R00289 (galU), as in step 1 of reaction sequence 39.

## Reaction sequence 44
1) Nitrate <=> Nitrite. Nitrite + Acceptor + H2O <=> Nitrate + Reduced acceptor (R00798, EC 1.7.99.-). Catalysed by nitrate reductase / nitrite oxidoreductase, alpha subunit: Q7A_446, Q7A_484; nitrate reductase / nitrite oxidoreductase, beta subunit: narH (Q7A_447), narH (Q7A_483); assimilatory nitrate reductase catalytic subunit: Q7A_2619; nitrate reductase gamma subunit: narI (Q7A_449), narI (Q7A_481).
2) Nitrite <=> Ammonia. Ammonia + 3 NAD+ + 2 H2O <=> Nitrite + 3 NADH + 3 H+ (R00787, EC 1.7.1.4). Catalysed by nitrite reductase [NAD(P)H] small subunit: nirD (Q7A_2620); nitrite reductase [NAD(P)H] large subunit: Q7A_2621. Alternatively: Ammonia + 3 NADP+ + 2 H2O <=> Nitrite + 3 NADPH + 3 H+ (R00789, EC 1.7.1.4). Catalysed by nitrite reductase [NAD(P)H] small subunit: nirD; nitrite reductase [NAD(P)H] large subunit: Q7A_2621.

## Reaction sequence 45
1) Phosphatidate <=> CDP-diacylglycerol. CTP + Phosphatidate <=> Diphosphate + CDP-diacylglycerol (R01799, EC 2.7.7.41). Catalysed by phosphatidate cytidylyltransferase: Q7A_1133.
2) CDP-diacylglycerol <=> Phosphatidylserine. CDP-diacylglycerol + L-Serine <=> CMP + Phosphatidylserine (R01800, EC 2.7.8.8). Catalysed by CDP-diacylglycerol---serine O-phosphatidyltransferase: pssA (Q7A_2045).
3) Phosphatidylserine <=> Phosphatidylethanolamine. Phosphatidylserine <=> Phosphatidylethanolamine + CO2 (R02055, EC 4.1.1.65). Catalysed by phosphatidylserine decarboxylase: psd (Q7A_2932).

## Reaction sequence 46
1) Carbamoyl phosphate + L-Ornithine <=> L-Citrulline. Carbamoyl phosphate + L-Ornithine <=> Orthophosphate + L-Citrulline (R01398, EC 2.1.3.3). Catalysed by ornithine carbamoyltransferase: argF (Q7A_2037).
2) L-Citrulline + L-Aspartate <=> N-(L-Arginino)succinate. ATP + L-Citrulline + L-Aspartate <=> AMP + Diphosphate + N-(L-Arginino)succinate (R01954, EC 6.3.4.5). Catalysed by argininosuccinate synthase: Q7A_2081.
3) N-(L-Arginino)succinate <=> L-Arginine + Fumarate. N-(L-Arginino)succinate <=> Fumarate + L-Arginine (R01086, EC 4.3.2.1). Catalysed by argininosuccinate lyase: argH (Q7A_162).

## Reaction sequence 47
1) UDP-N-acetyl-alpha-D-glucosamine <=> UDP-2-acetamido-4-dehydro-2,6-dideoxyglucose. UDP-N-acetyl-alpha-D-glucosamine <=> UDP-2-acetamido-4-dehydro-2,6-dideoxyglucose + H2O (R10266, EC 4.2.1.135). Catalysed by UDP-N-acetylglucosamine 4,6-dehydratase: Q7A_1083.
2) UDP-2-acetamido-4-dehydro-2,6-dideoxyglucose <=> UDP-2-acetamido-2,6-dideoxy-alpha-D-glucose. UDP-2-acetamido-4-dehydro-2,6-dideoxyglucose + NADPH + H+ <=> UDP-2-acetamido-2,6-dideoxy-alpha-D-glucose + NADP+ (R12556, EC 1.1.1.426). Catalysed by UDP-N-acetyl-alpha-D-quinovosamine dehydrogenase: Q7A_1097. Alternatively: UDP-2-acetamido-4-dehydro-2,6-dideoxyglucose + NADH + H+ <=> UDP-2-acetamido-2,6-dideoxy-alpha-D-glucose + NAD+ (R12760, EC 1.1.1.426). Catalysed by UDP-N-acetyl-alpha-D-quinovosamine dehydrogenase: Q7A_1097.

## Reaction sequence 48
1) D-Fructose 6-phosphate <=> D-Mannose 6-phosphate. D-Mannose 6-phosphate <=> D-Fructose 6-phosphate (R00772, EC 5.3.1.8). Catalysed by mannose-1-phosphate guanylyltransferase / mannose-6-phosphate isomerase: cpsB (Q7A_1099).
2) D-Mannose 6-phosphate <=> D-Mannose 1-phosphate (R01818, EC 5.4.2.8). Catalysed by phosphomannomutase: Q7A_1096; phosphomannomutase / phosphoglucomutase: Q7A_2418.
3) D-Mannose 1-phosphate <=> GDP-mannose. GTP + D-Mannose 1-phosphate <=> Diphosphate + GDP-mannose (R00885, EC 2.7.7.13). Catalysed by mannose-1-phosphate guanylyltransferase: Q7A_1398; mannose-1-phosphate guanylyltransferase / mannose-6-phosphate isomerase: cpsB.

## Reaction sequence 49
1) GDP-mannose <=> GDP-4-dehydro-6-deoxy-D-mannose. GDP-mannose <=> GDP-4-dehydro-6-deoxy-D-mannose + H2O (R00888, EC 4.2.1.47). Catalysed by GDPmannose 4,6-dehydratase: gmd (Q7A_1106).
2) GDP-4-dehydro-6-deoxy-D-mannose <=> GDP-6-deoxy-D-talose. GDP-6-deoxy-D-talose + NAD+ <=> GDP-4-dehydro-6-deoxy-D-mannose + NADH + H+ (R03396, EC 1.1.1.135). Catalysed by GDP-6-deoxy-D-talose 4-dehydrogenase: Q7A_1107. Alternatively: GDP-6-deoxy-D-talose + NADP+ <=> GDP-4-dehydro-6-deoxy-D-mannose + NADPH + H+ (R03398, EC 1.1.1.135). Catalysed by GDP-6-deoxy-D-talose 4-dehydrogenase: Q7A_1107.

## Reaction sequence 50
1) L-Serine <=> O-Acetyl-L-serine. L-Serine + Acetyl-CoA <=> O-Acetyl-L-serine + CoA (R00586, EC 2.3.1.30). Catalysed by serine O-acetyltransferase: Q7A_03465, Q7A_1419, Q7A_1434, cysE (Q7A_1498).
2) O-Acetyl-L-serine + Hydrogen sulfide <=> L-Cysteine. O-Acetyl-L-serine + Hydrogen sulfide <=> L-Cysteine + Acetate (R00897, EC 2.5.1.47). Catalysed by cysteine synthase: cysK (Q7A_2535).

## Reaction sequence 51
1) L-Glutamate <=> gamma-L-Glutamyl-L-cysteine. ATP + L-Glutamate + L-Cysteine <=> ADP + Orthophosphate + gamma-L-Glutamyl-L-cysteine (R00894, EC 6.3.2.2). Catalysed by glutamate---cysteine ligase: gshA (Q7A_34).
2) gamma-L-Glutamyl-L-cysteine <=> Glutathione. ATP + gamma-L-Glutamyl-L-cysteine + Glycine <=> ADP + Orthophosphate + Glutathione (R00497, EC 6.3.2.3). Catalysed by glutathione synthase: Q7A_606.

## Reaction sequence 52
1) Phosphoenolpyruvate + CO2 <=> Oxaloacetate. Orthophosphate + Oxaloacetate <=> H2O + Phosphoenolpyruvate + CO2 (R00345, EC 4.1.1.31). Catalysed by phosphoenolpyruvate carboxylase: Q7A_2929.
2) Oxaloacetate <=> (S)-Malate. (S)-Malate + NAD+ <=> Oxaloacetate + NADH + H+ (R00342, EC 1.1.1.37). Catalysed by malate dehydrogenase: mdh (Q7A_97).

## Reaction sequence 53 (genes listed for only part of it)
1) Acetyl-CoA + Oxaloacetate <=> Citrate. Reaction R00351 (Q7A_2823), as in step 1 of reaction sequence 17.
2) Citrate <=> Isocitrate. Reaction R01325 (acnB), as in step 2 of reaction sequence 17. Then: Reaction R01900 (acnB), as in step 2 of reaction sequence 17. Alternatively: Reaction R01324 (acnB), as in step 2 of reaction sequence 17.
3) Isocitrate <=> 2-Oxoglutarate. Reaction R01899 (Q7A_266), as in step 3 of reaction sequence 17. Then: Reaction R00268 (Q7A_266), as in step 3 of reaction sequence 17. Alternatively: Reaction R00267 (Q7A_266), as in step 3 of reaction sequence 17.
4) 2-Oxoglutarate + Enzyme N6-(lipoyl)lysine => [Dihydrolipoyllysine-residue succinyltransferase] S-succinyldihydrolipoyllysine. Reaction R00621 then R03316 or R01700. No gene is listed for this step.
5) [Dihydrolipoyllysine-residue succinyltransferase] S-succinyldihydrolipoyllysine => Succinyl-CoA + Enzyme N6-(dihydrolipoyl)lysine. Reaction R02570. No gene is listed for this step.
6) Enzyme N6-(dihydrolipoyl)lysine <=> Enzyme N6-(lipoyl)lysine. Enzyme N6-(dihydrolipoyl)lysine + NAD+ <=> Enzyme N6-(lipoyl)lysine + NADH + H+ (R07618, EC 1.8.1.4). Catalysed by dihydrolipoyl dehydrogenase: lpdA (Q7A_2083).
7) Succinyl-CoA <=> Succinate. ATP + Succinate + CoA <=> ADP + Orthophosphate + Succinyl-CoA (R00405, EC 6.2.1.5). Catalysed by succinyl-CoA synthetase alpha subunit: Q7A_1352; succinyl-CoA synthetase beta subunit: Q7A_1351.
8) Succinate <=> Fumarate. Quinone + Succinate <=> Hydroquinone + Fumarate (R02164, EC 1.3.5.1). Catalysed by succinate dehydrogenase flavoprotein subunit: sdhA (Q7A_1560); succinate dehydrogenase iron-sulfur subunit: Q7A_1561; succinate dehydrogenase cytochrome b subunit: Q7A_1559.
9) Fumarate <=> (S)-Malate. (S)-Malate <=> Fumarate + H2O (R01082, EC 4.2.1.2). Catalysed by fumarate hydratase, class I: Q7A_2255; fumarate hydratase, class II: Q7A_1755.
10) (S)-Malate <=> Oxaloacetate. Reaction R00342 (mdh), as in step 2 of reaction sequence 52. Alternatively: (S)-Malate + Quinone <=> Oxaloacetate + Hydroquinone (R00361, EC 1.1.5.4). Catalysed by malate dehydrogenase (quinone): Q7A_2228.

## Reaction sequence 54 (genes listed for only part of it)
1) GTP <=> Formamidopyrimidine nucleoside triphosphate. Reaction R00428 (Q7A_1170), as in step 1 of reaction sequence 15.
2) Formamidopyrimidine nucleoside triphosphate <=> 2,5-Diaminopyrimidine nucleoside triphosphate. Reaction R05046 (Q7A_1170), as in step 2 of reaction sequence 15.
3) 2,5-Diaminopyrimidine nucleoside triphosphate <=> 2,5-Diamino-6-(5'-triphosphoryl-3',4'-trihydroxy-2'-oxopentyl)-amino-4-oxopyrimidine. Reaction R05048 (Q7A_1170), as in step 3 of reaction sequence 15.
4) 2,5-Diamino-6-(5'-triphosphoryl-3',4'-trihydroxy-2'-oxopentyl)-amino-4-oxopyrimidine <=> 7,8-Dihydroneopterin 3'-triphosphate. Reaction R04639 (Q7A_1170), as in step 4 of reaction sequence 15.
5) 7,8-Dihydroneopterin 3'-triphosphate <=> Dihydroneopterin phosphate. Reaction R04638. No gene is listed for this step.
6) Dihydroneopterin phosphate <=> 7,8-Dihydroneopterin. Reaction R04621. No gene is listed for this step.
7) 7,8-Dihydroneopterin <=> 6-(Hydroxymethyl)-7,8-dihydropterin. 7,8-Dihydroneopterin <=> Glycolaldehyde + 6-(Hydroxymethyl)-7,8-dihydropterin (R03504, EC 4.1.2.25). Catalysed by 7,8-dihydroneopterin aldolase/epimerase/oxygenase: folB (Q7A_336).
8) 6-(Hydroxymethyl)-7,8-dihydropterin <=> 6-Hydroxymethyl-7,8-dihydropterin diphosphate. ATP + 6-(Hydroxymethyl)-7,8-dihydropterin <=> AMP + 6-Hydroxymethyl-7,8-dihydropterin diphosphate (R03503, EC 2.7.6.3). Catalysed by 2-amino-4-hydroxy-6-hydroxymethyldihydropteridine diphosphokinase: folK (Q7A_03165), folK (Q7A_2270).
9) From the product of step 7: 6-(Hydroxymethyl)-7,8-dihydropterin <=> Dihydropteroate. 6-(Hydroxymethyl)-7,8-dihydropterin + 4-Aminobenzoate <=> Dihydropteroate + H2O (R03066, EC 2.5.1.15). Catalysed by dihydropteroate synthase: folP (Q7A_2896).
10) From the product of step 8: 6-Hydroxymethyl-7,8-dihydropterin diphosphate <=> Dihydropteroate. 6-Hydroxymethyl-7,8-dihydropterin diphosphate + 4-Aminobenzoate <=> Diphosphate + Dihydropteroate (R03067, EC 2.5.1.15). Catalysed by dihydropteroate synthase: folP.
11) Dihydropteroate <=> Dihydrofolate. ATP + Dihydropteroate + L-Glutamate <=> ADP + Orthophosphate + Dihydrofolate (R02237, EC 6.3.2.12, 6.3.2.17). Catalysed by dihydrofolate synthase / folylpolyglutamate synthase: Q7A_2191.
12) Dihydrofolate <=> Tetrahydrofolate. Tetrahydrofolate + NAD+ <=> Dihydrofolate + NADH + H+ (R00936, EC 1.5.1.3). Catalysed by dihydrofolate reductase: Q7A_293; dihydromonapterin reductase / dihydrofolate reductase: Q7A_335. Alternatively: Tetrahydrofolate + NADP+ <=> Dihydrofolate + NADPH + H+ (R00939, EC 1.5.1.3). Catalysed by dihydrofolate reductase: Q7A_293; dihydromonapterin reductase / dihydrofolate reductase: Q7A_335.

## Reaction sequence 55 (genes listed for only part of it)
1) Acetyl-CoA <=> Pyruvate. Reaction R01196 or R10866. No gene is listed for this step.
2) Pyruvate <=> Phosphoenolpyruvate. ATP + Pyruvate + H2O <=> AMP + Phosphoenolpyruvate + Orthophosphate (R00199, EC 2.7.9.2). Catalysed by pyruvate, water dikinase: Q7A_1390.
3) Phosphoenolpyruvate <=> Oxaloacetate. Reaction R00345 (Q7A_2929), as in step 1 of reaction sequence 52.
Alternative to steps 2-3: Pyruvate <=> Oxaloacetate. ATP + Pyruvate + HCO3- <=> ADP + Orthophosphate + Oxaloacetate (R00344, EC 6.4.1.1). Catalysed by pyruvate carboxylase subunit A: accC (Q7A_1446); pyruvate carboxylase subunit B: oadA (Q7A_1447).
4) Oxaloacetate <=> (S)-Malate. Reaction R00342 (mdh), as in step 2 of reaction sequence 52.
5) (S)-Malate <=> Fumarate. Reaction R01082 (Q7A_2255, Q7A_1755), as in step 9 of reaction sequence 53.
6) Fumarate <=> Succinate. Reaction R02164 (sdhA, Q7A_1561, Q7A_1559), as in step 8 of reaction sequence 53.
7) Succinate <=> Succinyl-CoA. Reaction R00405 (Q7A_1352, Q7A_1351), as in step 7 of reaction sequence 53.
8) Succinyl-CoA <=> 2-Oxoglutarate. Reaction R01197. No gene is listed for this step.
9) 2-Oxoglutarate <=> Isocitrate. Reaction R00267 (Q7A_266), as in step 3 of reaction sequence 17.
10) Isocitrate <=> cis-Aconitate. Reaction R01900 (acnB), as in step 2 of reaction sequence 17.
11) cis-Aconitate <=> Citrate. Reaction R01325 (acnB), as in step 2 of reaction sequence 17.
12) Citrate <=> (3S)-Citryl-CoA. Reaction R01322. No gene is listed for this step.
13) (3S)-Citryl-CoA <=> Oxaloacetate + Acetyl-CoA. Reaction R00354. No gene is listed for this step.

## Reaction sequence 56 (genes listed for only part of it)
1) UDP-N-acetyl-alpha-D-glucosamine <=> UDP-3-O-(3-hydroxytetradecanoyl)-N-acetylglucosamine. (3R)-3-Hydroxytetradecanoyl-[acyl-carrier protein] + UDP-N-acetyl-alpha-D-glucosamine <=> Acyl-carrier protein + UDP-3-O-(3-hydroxytetradecanoyl)-N-acetylglucosamine (R04567, EC 2.3.1.129). Catalysed by UDP-N-acetylglucosamine acyltransferase: Q7A_1140.
2) UDP-3-O-(3-hydroxytetradecanoyl)-N-acetylglucosamine <=> UDP-3-O-(3-hydroxytetradecanoyl)-D-glucosamine. UDP-3-O-(3-hydroxytetradecanoyl)-N-acetylglucosamine + H2O <=> UDP-3-O-(3-hydroxytetradecanoyl)-D-glucosamine + Acetate (R04587, EC 3.5.1.108). Catalysed by UDP-3-O-[3-hydroxymyristoyl] N-acetylglucosamine deacetylase: Q7A_1023.
3) UDP-3-O-(3-hydroxytetradecanoyl)-D-glucosamine <=> UDP-2,3-bis(3-hydroxytetradecanoyl)glucosamine. UDP-3-O-(3-hydroxytetradecanoyl)-D-glucosamine + (3R)-3-Hydroxytetradecanoyl-[acyl-carrier protein] <=> UDP-2,3-bis(3-hydroxytetradecanoyl)glucosamine + Acyl-carrier protein (R04550, EC 2.3.1.191). Catalysed by UDP-3-O-[3-hydroxymyristoyl] glucosamine N-acyltransferase: lpxD (Q7A_1138).
4) UDP-2,3-bis(3-hydroxytetradecanoyl)glucosamine <=> Lipid X. UDP-2,3-bis(3-hydroxytetradecanoyl)glucosamine + H2O <=> UMP + Lipid X (R04549, EC 3.6.1.54). Catalysed by UDP-2,3-diacylglucosamine hydrolase: Q7A_1062.
5) UDP-2,3-bis(3-hydroxytetradecanoyl)glucosamine + Lipid X <=> Lipid A disaccharide. UDP-2,3-bis(3-hydroxytetradecanoyl)glucosamine + Lipid X <=> UDP + Lipid A disaccharide (R04606, EC 2.4.1.182). Catalysed by lipid-A-disaccharide synthase: Q7A_2273.
6) Lipid A disaccharide <=> 2,3,2'3'-Tetrakis(3-hydroxytetradecanoyl)-D-glucosaminyl-1,6-beta-D-glucosamine 1,4'-bisphosphate. ATP + Lipid A disaccharide <=> ADP + 2,3,2'3'-Tetrakis(3-hydroxytetradecanoyl)-D-glucosaminyl-1,6-beta-D-glucosamine 1,4'-bisphosphate (R04657, EC 2.7.1.130). Catalysed by tetraacyldisaccharide 4'-kinase: Q7A_2975.
7) 2,3,2'3'-Tetrakis(3-hydroxytetradecanoyl)-D-glucosaminyl-1,6-beta-D-glucosamine 1,4'-bisphosphate <=> 3-Deoxy-D-manno-octulosonyl-lipid IV(A). 2,3,2'3'-Tetrakis(3-hydroxytetradecanoyl)-D-glucosaminyl-1,6-beta-D-glucosamine 1,4'-bisphosphate + CMP-3-deoxy-D-manno-octulosonate <=> 3-Deoxy-D-manno-octulosonyl-lipid IV(A) + CMP (R04658, EC 2.4.99.12). Catalysed by 3-deoxy-D-manno-octulosonic-acid transferase: Q7A_749.
8) 3-Deoxy-D-manno-octulosonyl-lipid IV(A) <=> KDO2-lipid IVA. 3-Deoxy-D-manno-octulosonyl-lipid IV(A) + CMP-3-deoxy-D-manno-octulosonate <=> KDO2-lipid IVA + CMP (R05074, EC 2.4.99.13). Catalysed by 3-deoxy-D-manno-octulosonic-acid transferase: Q7A_749.
9) KDO2-lipid IVA <=> Lauroyl-KDO2-lipid IV(A). Dodecanoyl-[acyl-carrier protein] + KDO2-lipid IVA <=> Lauroyl-KDO2-lipid IV(A) + Acyl-carrier protein (R05146, EC 2.3.1.241). Catalysed by Kdo2-lipid IVA lauroyltransferase/acyltransferase: Q7A_750.
10) Lauroyl-KDO2-lipid IV(A) <=> KDO2-lipid A. Reaction R05075. No gene is listed for this step.

## Reaction sequence 57 (genes listed for only part of it)
1) alpha-D-Glucose <=> alpha-D-Glucose 6-phosphate. Reaction R01786 (Q7A_2963), as in step 1 of reaction sequence 43.
2) alpha-D-Glucose 6-phosphate <=> D-Fructose 6-phosphate. Reaction R13199 (Q7A_2556), as in step 9 of reaction sequence 3.
3) D-Fructose 6-phosphate <=> D-Fructose 1,6-bisphosphate. Reaction R00756 (Q7A_2056), as in step 3 of reaction sequence 33.
4) D-Fructose 1,6-bisphosphate <=> Glycerone phosphate + D-Glyceraldehyde 3-phosphate. Reaction R01068 (Q7A_368, Q7A_566), as in step 5 of reaction sequence 2.
5) Glycerone phosphate <=> D-Glyceraldehyde 3-phosphate. Reaction R01015 (Q7A_2894, Q7A_366), as in step 4 of reaction sequence 2.
6) D-Glyceraldehyde 3-phosphate <=> 3-Phospho-D-glyceroyl phosphate. Reaction R01061 (gap), as in step 3 of reaction sequence 2.
7) 3-Phospho-D-glyceroyl phosphate <=> 3-Phospho-D-glycerate. Reaction R01512 (pgk), as in step 2 of reaction sequence 2.
8) 3-Phospho-D-glycerate <=> 2-Phospho-D-glycerate. 2-Phospho-D-glycerate <=> 3-Phospho-D-glycerate (R01518, EC 5.4.2.12). Catalysed by 2,3-bisphosphoglycerate-independent phosphoglycerate mutase: Q7A_327.
9) 2-Phospho-D-glycerate <=> Phosphoenolpyruvate. 2-Phospho-D-glycerate <=> Phosphoenolpyruvate + H2O (R00658, EC 4.2.1.11). Catalysed by enolase 1/2/3: Q7A_1522.
10) Phosphoenolpyruvate <=> Pyruvate. Reaction R00200. No gene is listed for this step.

## Reaction sequence 58 (genes listed for only part of it)
1) L-Aspartate <=> 4-Phospho-L-aspartate. Reaction R00480 (Q7A_1478, Q7A_1662), as in step 1 of reaction sequence 7.
2) 4-Phospho-L-aspartate <=> L-Aspartate 4-semialdehyde. Reaction R02291 (Q7A_2199), as in step 2 of reaction sequence 7.
3) L-Aspartate 4-semialdehyde <=> L-Homoserine. Reaction R01773 (Q7A_3064), as in step 3 of reaction sequence 20. Alternatively: Reaction R01775 (Q7A_3064), as in step 3 of reaction sequence 20.
4) L-Homoserine <=> O-Succinyl-L-homoserine. Succinyl-CoA + L-Homoserine <=> CoA + O-Succinyl-L-homoserine (R01777, EC 2.3.1.46). Catalysed by homoserine O-acetyltransferase/O-succinyltransferase: Q7A_686.
5) O-Succinyl-L-homoserine <=> L-Cystathionine. Reaction R03260. No gene is listed for this step.
6) From the product of step 3: L-Homoserine <=> O-Phospho-L-homoserine. Reaction R01771 (Q7A_2478), as in step 4 of reaction sequence 20.
7) O-Phospho-L-homoserine <=> L-Cystathionine. Reaction R13363. No gene is listed for this step.
8) L-Cystathionine <=> L-Homocysteine. L-Cystathionine + H2O <=> L-Homocysteine + Ammonia + Pyruvate (R01286, EC 4.4.1.13). Catalysed by cysteine-S-conjugate beta-lyase: Q7A_889.
9) L-Homocysteine <=> L-Methionine. 5-Methyltetrahydrofolate + L-Homocysteine <=> Tetrahydrofolate + L-Methionine (R00946, EC 2.1.1.13). Catalysed by 5-methyltetrahydrofolate--homocysteine methyltransferase: Q7A_2990. Alternatively: 5-Methyltetrahydropteroyltri-L-glutamate + L-Homocysteine <=> Tetrahydropteroyltri-L-glutamate + L-Methionine (R04405, EC 2.1.1.14). Catalysed by 5-methyltetrahydropteroyltriglutamate--homocysteine methyltransferase: Q7A_321.

## Reaction sequence 59 (genes listed for only part of it)
1) GTP <=> 2,5-Diamino-6-(5-phospho-D-ribosylamino)pyrimidin-4(3H)-one. GTP + 4 H2O <=> Formate + 2,5-Diamino-6-(5-phospho-D-ribosylamino)pyrimidin-4(3H)-one + 2 Orthophosphate (R00425, EC 3.5.4.25). Catalysed by 3,4-dihydroxy 2-butanone 4-phosphate synthase / GTP cyclohydrolase II: ribB (Q7A_2274).
2) 2,5-Diamino-6-(5-phospho-D-ribosylamino)pyrimidin-4(3H)-one <=> 5-Amino-6-(5'-phosphoribosylamino)uracil. 2,5-Diamino-6-(5-phospho-D-ribosylamino)pyrimidin-4(3H)-one + H2O <=> 5-Amino-6-(5'-phosphoribosylamino)uracil + Ammonia (R03459, EC 3.5.4.26). Catalysed by diaminohydroxyphosphoribosylaminopyrimidine deaminase / 5-amino-6-(5-phosphoribosylamino)uracil reductase: ribD (Q7A_2276).
3) 5-Amino-6-(5'-phosphoribosylamino)uracil <=> 5-Amino-6-(5'-phospho-D-ribitylamino)uracil. 5-Amino-6-(5'-phospho-D-ribitylamino)uracil + NADP+ <=> 5-Amino-6-(5'-phosphoribosylamino)uracil + NADPH + H+ (R03458, EC 1.1.1.193). Catalysed by diaminohydroxyphosphoribosylaminopyrimidine deaminase / 5-amino-6-(5-phosphoribosylamino)uracil reductase: ribD.
4) 5-Amino-6-(5'-phospho-D-ribitylamino)uracil <=> 5-Amino-6-(1-D-ribitylamino)uracil. Reaction R07280. No gene is listed for this step.
5) New starting compound: D-Ribulose 5-phosphate <=> L-3,4-Dihydroxybutan-2-one 4-phosphate. D-Ribulose 5-phosphate <=> L-3,4-Dihydroxybutan-2-one 4-phosphate + Formate (R07281, EC 4.1.99.12). Catalysed by 3,4-dihydroxy 2-butanone 4-phosphate synthase / GTP cyclohydrolase II: ribB.
6) 5-Amino-6-(1-D-ribitylamino)uracil + L-3,4-Dihydroxybutan-2-one 4-phosphate <=> 6,7-Dimethyl-8-(D-ribityl)lumazine. 5-Amino-6-(1-D-ribitylamino)uracil + L-3,4-Dihydroxybutan-2-one 4-phosphate <=> 6,7-Dimethyl-8-(D-ribityl)lumazine + 2 H2O + Orthophosphate (R04457, EC 2.5.1.78). Catalysed by 6,7-dimethyl-8-ribityllumazine synthase: Q7A_977.
7) 6,7-Dimethyl-8-(D-ribityl)lumazine <=> Riboflavin. 2 6,7-Dimethyl-8-(D-ribityl)lumazine <=> Riboflavin + 5-Amino-6-(1-D-ribitylamino)uracil (R00066, EC 2.5.1.9). Catalysed by riboflavin synthase: Q7A_2275.
8) Riboflavin <=> FMN. ATP + Riboflavin <=> ADP + FMN (R00549, EC 2.7.1.26). Catalysed by riboflavin kinase / FMN adenylyltransferase: ribF (Q7A_1175).

This pathway is Metabolic pathways - Methylophaga nitratireducenticrescens.
KEGG pathway mej01100
